One subsystem of iLB1025 (pwendering/respiration_modelling), a genome-scale metabolic model of an organism or community that the file does not name: 8 reactions and 8 genes.
The model file names no subsystems; reactions are grouped by the subsystem or pathway that their identifiers have in BiGG, VMH, KEGG or MetaCyc, so a group may be only a fragment of its pathway.

1. Pimeloyl-[acyl-carrier protein] synthase
   2 FADH2, reduced + Myristoyl-[acyl-carrier protein] (C14:0) + 3 Oxygen => 2 FAD, oxidized + 3 H2O + H+ + Heptanal + Pimeloyl-[acp]  (mitochondrion)

2. 8-amino-7-oxononanoate synthase
   L-Alanine + H+ + Pimeloyl-[acp] => 8-Amino-7-oxononanoate + Acyl-carrier protein + CO2  (mitochondrion)
   Genes: 306113

3. Adenosylmethionine-8-amino-7-oxononanoate transaminase
   8-Amino-7-oxononanoate + S-Adenosyl-L-methionine => S-Adenosyl-4-methylthio-2-oxobutanoate + 7,8-Diaminononanoate  (mitochondrion)
   Genes: 309977

4. Amob use
   S-Adenosyl-4-methylthio-2-oxobutanoate + NADH => 2-Oxobutanoate + 5'-Methylthioadenosine + NAD+  (mitochondrion)

5. Dethiobiotin synthase, EC 6.3.3.3
   ATP + CO2 + 7,8-Diaminononanoate => ADP + Dethiobiotin + 3 H+ + Phosphate  (mitochondrion)
   Genes: 309977

6. Biotin synthase
   S-Adenosyl-L-methionine + L-Cysteine + Dethiobiotin => L-Alanine + Biotin + 5-Deoxyadenosine + H+ + L-Methionine  (mitochondrion)
   Genes: (300270 and 311683 and 305304) or (300270 and 311683 and 303106)

7. Holocarboxylase synthestase (biotin protein ligase)
   Apo-[carboxylase] + Biotinyl-5-AMP => AMP + Holo-[carboxylase] + H+  (mitochondrion)
   Genes: 300172

8. Biotin-acetyl-CoA carboxy ligase, EC 6.2.1.11, 6.3.4.10, 6.3.4.11
   apo-carboxylase + ATP + Biotin <=> AMP + Holo-[carboxylase] + Diphosphate  (chloroplast)
   Genes: 300172 or 310789

Subsystem: Cofactor biosynthesis: Biotin biosynthesis